A KEGG organism pathway
Organism: Helicobacter mustelae (Prokaryotes > Bacteria > Campylobacterota > Helicobacter)
Projected from a reference pathway through KEGG orthologs, so not all of it need apply to this organism.

Reaction sequence 1:
Step 1: D-Fructose 6-phosphate => D-Glucosamine 6-phosphate. L-Glutamine + D-Fructose 6-phosphate <=> L-Glutamate + D-Glucosamine 6-phosphate (R00768, EC 2.6.1.16). Catalysed by glutamine---fructose-6-phosphate transaminase (isomerizing): glmS (HMU14410).
Step 2: D-Glucosamine 6-phosphate => alpha-D-Glucosamine 1-phosphate. alpha-D-Glucosamine 1-phosphate <=> D-Glucosamine 6-phosphate (R02060, EC 5.4.2.10). Catalysed by phosphoglucosamine mutase: HMU01400.
Step 3: alpha-D-Glucosamine 1-phosphate => N-Acetyl-alpha-D-glucosamine 1-phosphate. Acetyl-CoA + alpha-D-Glucosamine 1-phosphate <=> CoA + N-Acetyl-alpha-D-glucosamine 1-phosphate (R05332, EC 2.3.1.157). Catalysed by bifunctional UDP-N-acetylglucosamine pyrophosphorylase / glucosamine-1-phosphate N-acetyltransferase: glmU (HMU02420).
Step 4: N-Acetyl-alpha-D-glucosamine 1-phosphate => UDP-N-acetyl-alpha-D-glucosamine. UTP + N-Acetyl-alpha-D-glucosamine 1-phosphate <=> Diphosphate + UDP-N-acetyl-alpha-D-glucosamine (R00416, EC 2.7.7.23). Catalysed by bifunctional UDP-N-acetylglucosamine pyrophosphorylase / glucosamine-1-phosphate N-acetyltransferase: glmU.
Step 5: UDP-N-acetyl-alpha-D-glucosamine => UDP-N-acetyl-3-(1-carboxyvinyl)-D-glucosamine. Phosphoenolpyruvate + UDP-N-acetyl-alpha-D-glucosamine <=> UDP-N-acetyl-3-(1-carboxyvinyl)-D-glucosamine + Orthophosphate (R00660, EC 2.5.1.7). Catalysed by UDP-N-acetylglucosamine 1-carboxyvinyltransferase: murA (HMU03660).
Step 6: UDP-N-acetyl-3-(1-carboxyvinyl)-D-glucosamine => UDP-N-acetylmuramate. UDP-N-acetylmuramate + NAD+ <=> UDP-N-acetyl-3-(1-carboxyvinyl)-D-glucosamine + NADH + H+ (R03191, EC 1.3.1.98). Catalysed by UDP-N-acetylmuramate dehydrogenase: murB (HMU05790). Alternatively: UDP-N-acetylmuramate + NADP+ <=> UDP-N-acetyl-3-(1-carboxyvinyl)-D-glucosamine + NADPH + H+ (R03192, EC 1.3.1.98). Catalysed by UDP-N-acetylmuramate dehydrogenase: murB.

Reaction sequence 2:
Step 1: UDP-N-acetyl-alpha-D-glucosamine => UDP-2-acetamido-2,6-dideoxy-beta-L-arabino-hexos-4-ulose. UDP-N-acetyl-alpha-D-glucosamine <=> UDP-2-acetamido-2,6-dideoxy-beta-L-arabino-hexos-4-ulose + H2O (R09697, EC 4.2.1.115). Catalysed by UDP-N-acetylglucosamine 4,6-dehydratase: flaA1 (HMU09920).
Step 2: UDP-2-acetamido-2,6-dideoxy-beta-L-arabino-hexos-4-ulose => UDP-4-amino-4,6-dideoxy-N-acetyl-beta-L-altrosamine. UDP-4-amino-4,6-dideoxy-N-acetyl-beta-L-altrosamine + 2-Oxoglutarate <=> UDP-2-acetamido-2,6-dideoxy-beta-L-arabino-hexos-4-ulose + L-Glutamate (R09825, EC 2.6.1.92). Catalysed by UDP-4-amino-4,6-dideoxy-L-N-acetyl-beta-L-altrosamine transaminase: HMU02370.
Step 3: UDP-4-amino-4,6-dideoxy-N-acetyl-beta-L-altrosamine => UDP-2,4-bis(acetamido)-2,4,6-trideoxy-beta-L-altropyranose. UDP-4-amino-4,6-dideoxy-N-acetyl-beta-L-altrosamine + Acetyl-CoA <=> UDP-2,4-bis(acetamido)-2,4,6-trideoxy-beta-L-altropyranose + CoA (R09842, EC 2.3.1.202). Catalysed by UDP-4-amino-4,6-dideoxy-N-acetyl-beta-L-altrosamine N-acetyltransferase: flaG1_flmH (HMU11710).
Step 4: UDP-2,4-bis(acetamido)-2,4,6-trideoxy-beta-L-altropyranose => 2,4-Bis(acetamido)-2,4,6-trideoxy-beta-L-altropyranose. UDP-2,4-bis(acetamido)-2,4,6-trideoxy-beta-L-altropyranose + H2O <=> 2,4-Bis(acetamido)-2,4,6-trideoxy-beta-L-altropyranose + UDP (R09834, EC 3.6.1.57). Catalysed by UDP-2,4-diacetamido-2,4,6-trideoxy-beta-L-altropyranose hydrolase: flmD (HMU11720).
Step 5: 2,4-Bis(acetamido)-2,4,6-trideoxy-beta-L-altropyranose => Pseudaminic acid. 2,4-Bis(acetamido)-2,4,6-trideoxy-beta-L-altropyranose + Phosphoenolpyruvate + H2O <=> Pseudaminic acid + Orthophosphate (R09841, EC 2.5.1.97). Catalysed by pseudaminic acid synthase: neuB3 (HMU11700).
Step 6: Pseudaminic acid => CMP-pseudaminic acid. Pseudaminic acid + CTP <=> CMP-pseudaminic acid + Diphosphate (R09843, EC 2.7.7.81). Catalysed by pseudaminic acid cytidylyltransferase: neuA2 (HMU11730).

Reaction sequence 3:
Step 1: Sedoheptulose 7-phosphate <=> D-glycero-beta-D-manno-Heptose 7-phosphate (R05645, EC 5.3.1.28). Catalysed by D-sedoheptulose 7-phosphate isomerase: gmhA (HMU08930).
Step 2: D-glycero-beta-D-manno-Heptose 7-phosphate => D-glycero-beta-D-manno-Heptose 1,7-bisphosphate. ATP + D-glycero-beta-D-manno-Heptose 7-phosphate <=> ADP + D-glycero-beta-D-manno-Heptose 1,7-bisphosphate (R05646, EC 2.7.1.167). Catalysed by D-beta-D-heptose 7-phosphate kinase / D-beta-D-heptose 1-phosphate adenosyltransferase: waaE (HMU08940).
Step 3: D-glycero-beta-D-manno-Heptose 1,7-bisphosphate => D-glycero-beta-D-manno-Heptose 1-phosphate. D-glycero-beta-D-manno-Heptose 1,7-bisphosphate + H2O <=> D-glycero-beta-D-manno-Heptose 1-phosphate + Orthophosphate (R05647, EC 3.1.3.82). Catalysed by D-glycero-D-manno-heptose 1,7-bisphosphate phosphatase: gmhB (HMU08960).
Step 4: D-glycero-beta-D-manno-Heptose 1-phosphate => ADP-D-glycero-beta-D-manno-heptose. ATP + D-glycero-beta-D-manno-Heptose 1-phosphate <=> Diphosphate + ADP-D-glycero-beta-D-manno-heptose (R05644, EC 2.7.7.70). Catalysed by D-beta-D-heptose 7-phosphate kinase / D-beta-D-heptose 1-phosphate adenosyltransferase: waaE.
Step 5: ADP-D-glycero-beta-D-manno-heptose <=> ADP-L-glycero-beta-D-manno-heptose (R05176, EC 5.1.3.20). Catalysed by ADP-L-glycero-D-manno-heptose 6-epimerase: waaD (HMU08950).

Reaction sequence 4:
Step 1: UDP-N-acetyl-alpha-D-glucosamine => UDP-N-acetyl-2-amino-2-deoxy-D-glucuronate. UDP-N-acetyl-alpha-D-glucosamine + 2 NAD+ + H2O <=> UDP-N-acetyl-2-amino-2-deoxy-D-glucuronate + 2 NADH + 2 H+ (R00421, EC 1.1.1.136). Catalysed by UDP-N-acetyl-D-glucosamine/UDP-N-acetyl-D-galactosamine dehydrogenase: wbpO (HMU06600).
Step 2: UDP-N-acetyl-2-amino-2-deoxy-D-glucuronate => UDP-2-acetamido-2-deoxy-alpha-D-ribo-hex-3-uluronate. UDP-N-acetyl-2-amino-2-deoxy-D-glucuronate + NAD+ <=> UDP-2-acetamido-2-deoxy-alpha-D-ribo-hex-3-uluronate + NADH + H+ (R10140, EC 1.1.1.335). Catalysed by UDP-N-acetyl-2-amino-2-deoxyglucuronate dehydrogenase: HMU06630.
Step 3: UDP-2-acetamido-2-deoxy-alpha-D-ribo-hex-3-uluronate => UDP-2-acetamido-3-amino-2,3-dideoxy-alpha-D-glucuronate. UDP-2-acetamido-2-deoxy-alpha-D-ribo-hex-3-uluronate + L-Glutamate <=> UDP-2-acetamido-3-amino-2,3-dideoxy-alpha-D-glucuronate + 2-Oxoglutarate (R10141, EC 2.6.1.98). Catalysed by UDP-2-acetamido-2-deoxy-ribo-hexuluronate aminotransferase: HMU06610.
Step 4: UDP-2-acetamido-3-amino-2,3-dideoxy-alpha-D-glucuronate => UDP-2,3-diacetamido-2,3-dideoxy-alpha-D-glucuronate. Acetyl-CoA + UDP-2-acetamido-3-amino-2,3-dideoxy-alpha-D-glucuronate <=> CoA + UDP-2,3-diacetamido-2,3-dideoxy-alpha-D-glucuronate (R10100, EC 2.3.1.201). Catalysed by UDP-2-acetamido-3-amino-2,3-dideoxy-glucuronate N-acetyltransferase: HMU06620.
Step 5: UDP-2,3-diacetamido-2,3-dideoxy-alpha-D-glucuronate <=> UDP-2,3-diacetamido-2,3-dideoxy-alpha-D-mannuronate (R09600, EC 5.1.3.23). Catalysed by UDP-GlcNAc3NAcA epimerase: HMU06640.

Reaction sequence 5:
Step 1: D-Ribulose 5-phosphate => D-Arabinose 5-phosphate. D-Arabinose 5-phosphate <=> D-Ribulose 5-phosphate (R01530, EC 5.3.1.13). Catalysed by arabinose-5-phosphate isomerase: kpsF (HMU00360).
Step 2: D-Arabinose 5-phosphate => 3-Deoxy-D-manno-octulosonate 8-phosphate. 3-Deoxy-D-manno-octulosonate 8-phosphate + Orthophosphate <=> Phosphoenolpyruvate + D-Arabinose 5-phosphate + H2O (R03254, EC 2.5.1.55). Catalysed by 2-dehydro-3-deoxyphosphooctonate aldolase (KDO 8-P synthase): kdsA (HMU01620).
Step 3: 3-Deoxy-D-manno-octulosonate 8-phosphate => 3-Deoxy-D-manno-octulosonate. 3-Deoxy-D-manno-octulosonate 8-phosphate + H2O <=> 3-Deoxy-D-manno-octulosonate + Orthophosphate (R03350, EC 3.1.3.45). Catalysed by 3-deoxy-D-manno-octulosonate 8-phosphate phosphatase (KDO 8-P phosphatase): kdsC (HMU11530).
Step 4: 3-Deoxy-D-manno-octulosonate => CMP-3-deoxy-D-manno-octulosonate. CTP + 3-Deoxy-D-manno-octulosonate <=> Diphosphate + CMP-3-deoxy-D-manno-octulosonate (R03351, EC 2.7.7.38). Catalysed by 3-deoxy-manno-octulosonate cytidylyltransferase (CMP-KDO synthetase): kdsB (HMU00780).

Reaction sequence 6:
Step 1: alpha-D-Glucose => alpha-D-Glucose 6-phosphate. ATP + alpha-D-Glucose <=> ADP + alpha-D-Glucose 6-phosphate (R01786, EC 2.7.1.2). Catalysed by glucokinase: glk (HMU04980).
Step 2: alpha-D-Glucose 6-phosphate => D-Glucose 1-phosphate. D-Glucose 1-phosphate <=> alpha-D-Glucose 6-phosphate (R00959, EC 5.4.2.2). Catalysed by phosphomannomutase / phosphoglucomutase: HMU13960.
Step 3: D-Glucose 1-phosphate => UDP-glucose. UTP + D-Glucose 1-phosphate <=> Diphosphate + UDP-glucose (R00289, EC 2.7.7.9). Catalysed by UTP--glucose-1-phosphate uridylyltransferase: galU (HMU03640).

Reaction sequence 7:
Step 1: GDP-mannose => GDP-4-dehydro-6-deoxy-D-mannose. GDP-mannose <=> GDP-4-dehydro-6-deoxy-D-mannose + H2O (R00888, EC 4.2.1.47). Catalysed by GDPmannose 4,6-dehydratase: gmd (HMU13180).
Step 2: GDP-4-dehydro-6-deoxy-D-mannose => GDP-L-fucose. GDP-L-fucose + NADP+ <=> GDP-4-dehydro-6-deoxy-D-mannose + NADPH + H+ (R05692, EC 1.1.1.271). Catalysed by GDP-L-fucose synthase: fcl (HMU00900).

Reaction sequence 8 (genes listed for only part of it):
Step 1: D-Fructose 6-phosphate <=> D-Mannose 6-phosphate. Reaction R00772. No gene is listed for this step.
Step 2: D-Mannose 6-phosphate <=> D-Mannose 1-phosphate (R01818, EC 5.4.2.8). Catalysed by phosphomannomutase / phosphoglucomutase: HMU13960.
Step 3: D-Mannose 1-phosphate => GDP-mannose. GTP + D-Mannose 1-phosphate <=> Diphosphate + GDP-mannose (R00885, EC 2.7.7.13). Catalysed by mannose-1-phosphate guanylyltransferase: manC (HMU13170).
Step 4: GDP-mannose => GDP-4-dehydro-6-deoxy-D-mannose. Reaction R00888 (gmd), as in step 1 of reaction sequence 7.
Step 5: GDP-4-dehydro-6-deoxy-D-mannose => GDP-4-amino-4,6-dideoxy-alpha-D-mannose. Reaction R10460. No gene is listed for this step.

Reaction sequence 9 (genes listed for only part of it):
Step 1: Sedoheptulose 7-phosphate <=> D-glycero-alpha-D-manno-Heptose 7-phosphate (R09769, EC 5.3.1.28). Catalysed by D-sedoheptulose 7-phosphate isomerase: gmhA.
Step 2: D-glycero-alpha-D-manno-Heptose 7-phosphate => D-glycero-alpha-D-manno-Heptose 1,7-bisphosphate. Reaction R09770. No gene is listed for this step.
Step 3: D-glycero-alpha-D-manno-Heptose 1,7-bisphosphate => D-glycero-alpha-D-manno-Heptose 1-phosphate. D-glycero-alpha-D-manno-Heptose 1,7-bisphosphate + H2O <=> D-glycero-alpha-D-manno-Heptose 1-phosphate + Orthophosphate (R09771, EC 3.1.3.83). Catalysed by D-glycero-D-manno-heptose 1,7-bisphosphate phosphatase: gmhB.
Step 4: D-glycero-alpha-D-manno-Heptose 1-phosphate => GDP-D-glycero-alpha-D-manno-heptose. Reaction R09772. No gene is listed for this step.

Further reactions:
N-Acetyl-D-mannosamine 6-phosphate => N-Acetylneuraminate 9-phosphate. N-Acetylneuraminate 9-phosphate + Orthophosphate <=> N-Acetyl-D-mannosamine 6-phosphate + Phosphoenolpyruvate + H2O (R04435, EC 2.5.1.56). Catalysed by N-acetylneuraminate synthase: HMU06150.
UDP-N-acetyl-D-galactosamine => UDP-N-acetyl-D-galactosaminuronic acid. UDP-N-acetyl-D-galactosamine + 2 NAD+ + H2O <=> UDP-N-acetyl-D-galactosaminuronic acid + 2 NADH + 2 H+ (R06894, EC 1.1.1.-). Catalysed by UDP-N-acetyl-D-glucosamine/UDP-N-acetyl-D-galactosamine dehydrogenase: wbpO.
N-Acetyl-D-mannosamine => N-Acetylneuraminate. N-Acetylneuraminate + Orthophosphate <=> N-Acetyl-D-mannosamine + Phosphoenolpyruvate + H2O (R01804, EC 2.5.1.56). Catalysed by N-acetylneuraminate synthase: HMU06150.
N,N'-Diacetyllegionaminate => CMP-N,N'-diacetyllegionaminate. CTP + N,N'-Diacetyllegionaminate <=> CMP-N,N'-diacetyllegionaminate + Diphosphate (R10182, EC 2.7.7.82). Catalysed by CMP-N,N'-diacetyllegionaminic acid synthase: siaB (HMU06140).
UDP-glucose <=> UDP-alpha-D-galactose (R00291, EC 5.1.3.2). Catalysed by UDP-glucose 4-epimerase: galE (HMU00090).
alpha-D-Glucose 6-phosphate <=> D-Fructose 6-phosphate (R13199, EC 5.3.1.9). Catalysed by glucose-6-phosphate isomerase: pgi1 (HMU04990).

This pathway is Biosynthesis of nucleotide sugars - Helicobacter mustelae.
KEGG pathway hms01250
Class: Pathway map

Modules complete in this genome:
CMP-KDO biosynthesis, ribulose-5P => CMP-KDO (M00063)
ADP-LDmanHep biosynthesis, sedoheptulose-7P => ADP-LDmanHep (M00064)
UDP-Glc biosynthesis, Glc => UDP-Glc (M00549)
UDP-GlcNAc biosynthesis, prokaryotes, Fru-6P => UDP-GlcNAc (M00909)
UDP-MurNAc biosynthesis, Fru-6P => UDP-MurNAc (M00995)
GDP-L-Fuc biosynthesis, GDP-Man => GDP-L-Fuc (M01016)
UDP-ManNAc3NAcA biosynthesis, UDP-GlcNAc => UDP-ManNAc3NAcA (M01035)
CMP-Pse5Ac7Ac biosynthesis, UDP-GlcNAc => CMP-Pse5Ac7Ac (M01007)
